Selenocompound metabolism in Saccharomyces cerevisiae S288C
Subsystem of wProt1 (hongzhonglu/digital_cell_course), a genome-scale metabolic model of Saccharomyces cerevisiae S288C. It holds 12 reactions and 16 genes.
The model file names no subsystems; reactions are grouped by the subsystem or pathway that their identifiers have in BiGG, VMH, KEGG or MetaCyc, so a group may be only a fragment of its pathway.

- 5-methyltetrahydropteroyltri-L-glutamic acid + L-homocysteine + 0.000841751 prot_P05694 => L-methionine + tetrahydropteroyltri-L-glutamic acid in the cytoplasm. 5-methyltetrahydropteroyltriglutamate-homocysteine S-methyltransferase (No1), encoded by MET6 [YER091C].
- ATP + L-methionine + tRNA(Met) + 0.000677507 prot_P00958 => AMP + diphosphate + Met-tRNA(Met) in the cytoplasm. methionyl-tRNA synthetase (No1), encoded by MES1 [YGR264C].
- 5-methyltetrahydrofolate + L-homocysteine + 0.000841751 prot_P05694 => H+ + L-methionine + THF in the cytoplasm. methionine synthase (No1), encoded by MET6 [YER091C].
- ATP [mitochondrion] + L-methionine [mitochondrion] + tRNA(Met) [mitochondrion] + 0.000677507 prot_P22438 [cytoplasm] => AMP [mitochondrion] + diphosphate [mitochondrion] + Met-tRNA(Met) [mitochondrion]. methionyl-tRNA synthetase (No1), encoded by MSM1 [YGR171C].
- ATP + H+ + sulphate + 1.13843e-05 prot_P08536 => 5'-adenylyl sulfate + diphosphate in the cytoplasm. sulfate adenylyltransferase (No1), encoded by MET3 [YJR010W].
- H+ + NADPH + TRX1 disulphide => pmet_r_1038 in the cytoplasm. thioredoxin reductase (NADPH) (arm), encoded by (TRR1 [YDR353W] and TRX2 [YGR209C]) or (TRR1 [YDR353W] and TRX1 [YLR043C]) or TRR1 [YDR353W].
- H+ + NADPH + TRX1 disulphide => pmet_r_1039 in the mitochondrion. thioredoxin reductase (NADPH) (arm), encoded by (TRX3 [YCR083W] and TRR2 [YHR106W]) or (TRX3 [YCR083W] and GLR1 [YPL091W]).
- H2O + L-cystathionine => pmet_r_0308 in the cytoplasm. cystathionine b-lyase (arm), encoded by IRC7 [YFR055W] or STR3 [YGL184C].
- H2O + L-cystathionine + 0.000153468 prot_P31373 => 2-oxobutanoate + ammonium + L-cysteine in the cytoplasm. cystathionine g-lyase (No1), encoded by CYS3 [YAL012W].
- L-cysteine + O-acetyl-L-homoserine + 2.29568e-06 prot_P47164 => acetate + H+ + L-cystathionine in the cytoplasm. cystathionine gamma-synthase (No1), encoded by STR2 [YJR130C].
- H+ + L-cystathionine + succinate => pmet_r_0815_REV in the cytoplasm. O-succinylhomoserine lyase (L-cysteine) (reversible) (arm), encoded by HSU1 [YLL058W] or YML082W or CYS3 [YAL012W].
- L-cysteine + O-succinyl-L-homoserine => pmet_r_0815 in the cytoplasm. O-succinylhomoserine lyase (L-cysteine) (arm), encoded by HSU1 [YLL058W] or YML082W or CYS3 [YAL012W].